A KEGG organism pathway
Organism: Endosymbiont of Acanthamoeba sp. UWC8 (Prokaryotes > Bacteria > Alphaproteobacteria > unclassified Holosporaceae)
Derived from the reference map by orthology, which does not show that the pathway is active here.

## Genes
  I862_04490: putative hydrolase [K08311; EC 3.6.1.-]
  I862_02560: ribonuclease Rne/Rng family protein [K08300; EC 3.1.26.12]
  eno (I862_05490): enolase [K01689; EC 4.2.1.11]
  I862_05085: polyribonucleotide nucleotidyltransferase [K00962; EC 2.7.7.8]
  rho (I862_04150): transcription termination factor Rho [K03628]
  I862_00200: putative hydrolase [K12574; EC 3.1.-.-]
  dnaK (I862_07545): molecular chaperone DnaK [K04043]
  groEL (I862_04915): chaperonin GroEL [K04077; EC 5.6.1.7]
  I862_06640: polyApolymerase family protein [K00970; EC 2.7.7.19]

Name of this pathway: RNA degradation - Endosymbiont of Acanthamoeba sp. UWC8
KEGG pathway eaa03018
Class: Genetic Information Processing > Folding, sorting and degradation
